Model Exported from COBRA Toolbox (CarolinSchulte/bacteroid-metabolism): Central carbon metabolism
Organism: an organism or community that the file does not name
44 reactions and 51 genes.

- NAD + L-Malate -> NADH + CO2 + Pyruvate in the cytosol_0. NAD-dependent malic enzyme (dme) (EC 1.1.1.39), encoded by RL_RS13790. Dme detected in bacteroid proteome
- Pyruvate + TPP + H+ -> CO2 + 2-Hydroxyethyl-ThPP in the cytosol_0. pyruvate dehydrogenase complex E1 - thiamine diphosphate acetaldehyde transferase (EC 2.2.1.6), encoded by RL_RS11605 and RL_RS11610. PdhA and PdhB detected in bacteroid proteome; insertions in both genes cause growth defects on minimal media according to Wheatley et al. 2017
- Lipoamide + 2-Hydroxyethyl-ThPP <-> TPP + S-Acetyldihydrolipoamide in the cytosol_0. pyruvate dehydrogenase complex E1 - pyruvate dehydrogenase (EC 1.2.4.1), encoded by RL_RS11605 and RL_RS11610. PdhA and PdhB detected in bacteroid proteome; insertions in both genes cause growth defects on minimal media according to Wheatley et al. 2017
- 2-Oxoglutarate + TPP + H+ -> CO2 + 3-Carboxy-1-hydroxypropyl-ThPP in the cytosol_0. 2-oxoglutarate dehydrogenase E1 component - reaction 1 (EC 1.2.4.2), encoded by RL_RS22870. SucA detected in bacteroid proteome; insertions cause growth defects on minimal media according to Wheatley et al. 2017
- Lipoamide + 3-Carboxy-1-hydroxypropyl-ThPP -> TPP + S-Succinyldihydrolipoamide in the cytosol_0. 2-oxoglutarate dehydrogenase E1 component - reaction 2 (EC 1.2.4.2), encoded by RL_RS22870. SucA 2-fold increased in abundance in bacteroid proteome; insertions cause growth defects on minimal media according to Wheatley et al. 2017
- Succinyl-CoA + Dihydrolipoamide <-> CoA + S-Succinyldihydrolipoamide in the cytosol_0. 2-oxoglutarate dehydrogenase E2 component (EC 2.3.1.61), encoded by RL_RS22860. SucB detected in bacteroid proteome, gene 4-fold up-regulated; insertions cause growth defects on minimal media according to Wheatley et al. 2017
- Acetyl-CoA + Dihydrolipoamide <-> CoA + S-Acetyldihydrolipoamide in the cytosol_0. pyruvate dehydrogenase complex E2 - dihydrolipoyl transacetylase (EC 2.3.1.12), encoded by RL_RS11615. PdhC detected in bacteroid proteome; insertions cause growth defects on minimal media according to Wheatley et al. 2017
- ATP + Pyruvate + H2CO3 -> ADP + Phosphate + Oxaloacetate + H+ in the cytosol_0. pyruvate carboxylase (EC 6.4.1.1), encoded by RL_RS23885. Protein detected in bacteroid proteome; insertions are detrimental to bacteroids according to Wheatley et al. 2020
- ATP + Oxaloacetate -> ADP + CO2 + Phosphoenolpyruvate in the cytosol_0. phosphoenolpyruvate carboxykinase (EC 4.1.1.49), encoded by RL_RS00185. PckA detected in bacteroid proteome; insertions detrimental for bacteroids according to Wheatley et al. 2020
- ADP + Phosphoenolpyruvate + H+ -> ATP + Pyruvate in the cytosol_0. pyruvate kinase (EC 2.7.1.40), encoded by RL_RS20955. PykA detected in bacteroid proteome; insertions cause growth defects on minimal media according to Wheatley et al. 2017; pyruvate kinase activity detected in R. leguminosarum MNF3841 according to McKay et al. 1988
- 2-Keto-3-deoxy-6-phosphogluconate <-> Pyruvate + Glyceraldehyde3-phosphate in the cytosol_0. 2-dehydro-3-deoxy-D-gluconate-6-phosphate D-glyceraldehyde-3-phosphate-lyase (EC 4.2.1.14), encoded by RL_RS21465. Eda detected in bacteroid proteome
- Glyceraldehyde3-phosphate <-> Glycerone-phosphate in the cytosol_0. triose phosphate isomerase (EC 5.3.1.1), encoded by RL_RS12945 or RL_RS33970. TpiA and TpiA2 detected in bacteroid proteome; insertions in tpiA2 cause growth defects on minimal media according to Wheatley et al. 2017
- D-fructose-1,6-bisphosphate <-> Glycerone-phosphate + Glyceraldehyde3-phosphate in the cytosol_0. fructose bisphosphate aldolase (EC 4.1.2.13), encoded by RL_RS20705 or RL_RS33070. Both proteins detected in bacteroid proteome; RL_RS33070 11-fold up-regulated in transcriptome
- NAD + Phosphate + Glyceraldehyde3-phosphate <-> NADH + H+ + 1,3-Bisphospho-D-glycerate in the cytosol_0. glyceraldehyde 3-phosphate dehydrogenase (EC 1.2.1.12), encoded by RL_RS20675. Gap detected in bacteroid proteome; insertions cause growth defects on minimal media according to Wheatley et al. 2017
- ATP + 3-Phosphoglycerate <-> ADP + 1,3-Bisphospho-D-glycerate in the cytosol_0. phosphoglycerate kinase (EC 2.7.2.3), encoded by RL_RS20700. Pgk detected in bacteroid proteome
- D-fructose-6-phosphate + Glyceraldehyde3-phosphate <-> D-Xylulose5-phosphate + D-Erythrose4-phosphate in the cytosol_0. transketolase - erythrulose-4-phosphate xylulose-5-phosphate (EC 2.2.1.1), encoded by RL_RS20670. CbbT detected in bacteroid proteome; insertions cause growth defects on minimal media according to Wheatley et al. 2017
- D-Ribulose5-phosphate <-> D-Xylulose5-phosphate in the cytosol_0. ribulose-5-phosphate epimerase (EC 5.1.3.1), encoded by RL_RS13395. Rpe detected in bacteroid proteome; insertions cause growth defects on minimal media according to Wheatley et al. 2017
- Glyceraldehyde3-phosphate + Sedoheptulose7-phosphate <-> ribose-5-phosphate + D-Xylulose5-phosphate in the cytosol_0. transketolase - ribose-5-phosphate xylulose-5-phosphate (EC 2.2.1.1), encoded by RL_RS20670. CbbT detected in bacteroid proteome; insertions cause growth defects on minimal media according to Wheatley et al. 2017; RL_RS29670 also annotated with this function, but apparently not essential
- ribose-5-phosphate <-> D-Ribulose5-phosphate in the cytosol_0. ribose-5-phosphate isomerase (EC 5.3.1.6), encoded by RL_RS13935 or RL_RS33975. RpiA and RpiB2 detected in bacteroid proteome; insertions cause growth defects on minimal media according to Wheatley et al. 2017
- Glyceraldehyde3-phosphate + Sedoheptulose7-phosphate <-> D-fructose-6-phosphate + D-Erythrose4-phosphate in the cytosol_0. transaldolase (EC 2.2.1.2), encoded by RL_RS21670. TalB detected in bacteroid proteome; transaldolase activity detected in bacteroids according to McKay et al. 1989
- PPi + D-fructose-6-phosphate <-> Phosphate + H+ + D-fructose-1,6-bisphosphate in the cytosol_0. Pyrophosphate:D-fructose-6-phosphate 1-phosphotransferase (EC 2.7.1.90), encoded by RL_RS17105. Pfp identified in bacteroid proteome
- beta-D-Glucose 6-phosphate <-> D-fructose-6-phosphate in the cytosol_0. glucose-6-phosphate isomerase - reaction 1 (EC 5.3.1.9), encoded by RL_RS02635. Pgi detected in bacteroid proteome; Insertions cause growth defects on minimal media according to Wheatley et al. 2017
- ATP + D-Fructose <-> ADP + H+ + D-fructose-6-phosphate in the cytosol_0. D-fructose 6-phosphotransferase (EC 2.7.1.1), encoded by RL_RS02625 and RL_RS25550. Frk detected in bacteroid proteome; insertions in both genes detrtimental to bacteroids according to Wheatley et al. 2020
- 2-Phospho-D-glycerate <-> H2O + Phosphoenolpyruvate in the cytosol_0. phosphopyruvate hydratase - enolase (EC 4.2.1.11), encoded by RL_RS11595. Eno detected in bacteroid proteome; insertions cause growth defects in minimal media according to Wheatley et al. 2017
- NAD + L-Malate <-> NADH + Oxaloacetate + H+ in the cytosol_0. NAD-dependent malate dehydrogenase (EC 1.1.1.37), encoded by RL_RS22890. Mdh detected in bacteroid proteome; insertions cause growth defects on minimal media according to Wheatley et al. 2017
- H2O + Acetyl-CoA + Oxaloacetate -> CoA + H+ + Citrate in the cytosol_0. citrate synthase (EC 2.3.3.1), encoded by RL_RS11570. GltA detected in bacteroid proteome, gene up-regulated in bacteroids; insertions cause growth defects on minimal media according to Wheatley et al. 2017
- Citrate <-> Isocitrate in the cytosol_0. citrate hydroxymutase (EC 4.2.1.3), encoded by RL_RS23365. AcnA detected in bacteroid proteome; gene essential for growth on minimal media according to Wheatley et al. 2017
- NADP + Isocitrate <-> NADPH + H+ + Oxalosuccinate in the cytosol_0. isocitrate dehydrogenase- reaction 1 (EC 1.1.1.42), encoded by RL_RS13585. Icd detected in bacteroid proteome; insertions cause growth defects on complete media according to Wheatley et al. 2020
- H+ + Oxalosuccinate -> CO2 + 2-Oxoglutarate in the cytosol_0. isocitrate dehydrogenase- reaction 2 (EC 1.1.1.42), encoded by RL_RS13585. Icd detected in bacteroid proteome; insertions cause growth defects on complete medium according to Wheatley et al. 2020
- NADP + L-Malate -> NADPH + CO2 + Pyruvate in the cytosol_0. NADP-dependent malic enzyme (tme) (EC 1.1.1.40), encoded by RL_RS02125. Tme detected in bacteroid proteome
- ATP + CoA + Succinate <-> ADP + Phosphate + Succinyl-CoA in the cytosol_0. succinate-CoA synthetase (EC 6.2.1.5), encoded by RL_RS22875 and RL_RS22885. SucD and SucC detected in proteome; insertions in both genes cause growth defects on minimal media according to Wheatley et al. 2017
- FAD + Succinate <-> Fumarate + FADH2 in the cytosol_0. succinate dehydrogenase (EC 1.3.5.1), encoded by RL_RS22910 and RL_RS22920 and RL_RS22925 and RL_RS22915. SdhA and SdhB detected in bacteroid proteome; insertions in all genes cause growth defects on minimal media according to Wheatley et al. 2017
- L-Malate <-> H2O + Fumarate in the cytosol_0. fumarate hydratase (EC 4.2.1.2), encoded by RL_RS13950 or RL_RS13960. FumA and FumC detected in bacteroid proteome
- Glucose-1-phosphate <-> D-glucose-6-phosphate in the cytosol_0. glucose-1-phosphate phosphomutase (EC 5.4.2.2), encoded by RL_RS21240. Pgm detected in bacteroid proteome; insertions cause growth defects on minimal media according to Wheatley et al. 2017
- NADP + D-glucose-6-phosphate <-> NADPH + H+ + 6-phospho-D-glucono-1-5-lactone in the cytosol_0. glucose-6-phosphate 1-dehydrogenase (EC 1.1.1.49), encoded by RL_RS03945. Zwf1 detected in bacteroid proteome; insertions cause growth defects on minimal media according to Wheatley et al. 2017
- H2O + 6-phospho-D-glucono-1-5-lactone -> H+ + 6-Phospho-D-gluconate in the cytosol_0. phosphogluconolactonase (EC 3.1.1.31), encoded by RL_RS03940. Pgl detected in bacteroid proteome; insertions cause growth defects on minimal media according to Wheatley et al. 2017
- NADP + 6-Phospho-D-gluconate -> NADPH + CO2 + D-Ribulose5-phosphate in the cytosol_0. 6-Phospho-D-gluconate:NADP+ 2-oxidoreductase (decarboxylating) (EC 1.1.1.44), encoded by RL_RS14495 or RL_RS20625. Gnd and GntZ detected in bacteroid proteome
- 6-Phospho-D-gluconate -> H2O + 2-Keto-3-deoxy-6-phosphogluconate in the cytosol_0. phosphogluconate dehydratase (EC 4.2.1.12), encoded by RL_RS03935. Edd detected in bacteroid proteome; insertions cause growth defects on minimal media according to Wheatley et al. 2017
- D-glucose-6-phosphate <-> beta-D-Glucose 6-phosphate in the cytosol_0. glucose-6-phosphate isomerase - reaction 2 (EC 5.1.3.15), encoded by RL_RS02635. Pgi detected in bacteroid proteome; insertions cause growth defects on minimal media according to Wheatley et al. 2017
- ATP + D-Glucose <-> ADP + H+ + D-glucose-6-phosphate in the cytosol_0. D-glucose 6-phosphotransferase (EC 2.7.1.1), encoded by RL_RS00960. Glk detected in bacteroid proteome
- 2-Phospho-D-glycerate <-> 3-Phosphoglycerate in the cytosol_0. phosphoglycerate mutase (EC 5.4.2.11), encoded by RL_RS00945. GpmA detected in bacteroid proteome; insertions cause growth defects on minimal media according to Wheatley et al. 2017
- NAD + Dihydrolipoamide <-> NADH + H+ + Lipoamide in the cytosol_0. pyruvate dehydrogenase complex E3 - dihydrolipoamide dehydrogenase (EC 1.8.1.4), encoded by RL_RS11630. LpdA1 detected in bacteroid proteome; insertions cause growth defects on minimal media according to Wheatley et al. 2017
- NAD + Dihydrolipoamide <-> NADH + H+ + Lipoamide in the cytosol_0. 2-oxoglutarate dehydrogenase E3 component (EC 1.8.1.4), encoded by RL_RS22840. LpdA2 detected in bacteroid proteome; insertions cause growth defects on minimal media according to Wheatley et al. 2017
- H2O + Sucrose -> D-Glucose + D-Fructose in the cytosol_0. sucrose hydrolase (EC 3.2.1.48), encoded by RL_RS03920 or RL_RS35695. Both proteins detected in bacteroid proteome